A KEGG organism pathway
Organism: Staphylococcus aureus subsp. aureus 11819-97 (CA-MRSA) (Prokaryotes > Bacteria > Bacilli > Staphylococcus)
Derived from the reference map by orthology, which does not show that the pathway is active here.

Reaction sequence 1 (genes listed for only part of it)
1. GTP => Formamidopyrimidine nucleoside triphosphate. GTP + H2O <=> Formamidopyrimidine nucleoside triphosphate (R00428, EC 3.5.4.16). Catalysed by GTP cyclohydrolase IB: folE2 (MS7_0556).
2. Formamidopyrimidine nucleoside triphosphate => 2,5-Diaminopyrimidine nucleoside triphosphate. Formamidopyrimidine nucleoside triphosphate + H2O <=> 2,5-Diaminopyrimidine nucleoside triphosphate + Formate (R05046, EC 3.5.4.16). Catalysed by GTP cyclohydrolase IB: folE2.
3. 2,5-Diaminopyrimidine nucleoside triphosphate <=> 2,5-Diamino-6-(5'-triphosphoryl-3',4'-trihydroxy-2'-oxopentyl)-amino-4-oxopyrimidine (R05048, EC 3.5.4.16). Catalysed by GTP cyclohydrolase IB: folE2.
4. 2,5-Diamino-6-(5'-triphosphoryl-3',4'-trihydroxy-2'-oxopentyl)-amino-4-oxopyrimidine => 7,8-Dihydroneopterin 3'-triphosphate. 7,8-Dihydroneopterin 3'-triphosphate + H2O <=> 2,5-Diamino-6-(5'-triphosphoryl-3',4'-trihydroxy-2'-oxopentyl)-amino-4-oxopyrimidine (R04639, EC 3.5.4.16). Catalysed by GTP cyclohydrolase IB: folE2.
5. 7,8-Dihydroneopterin 3'-triphosphate => Dihydroneopterin phosphate. Reaction R04638. No gene is listed for this step.
6. Dihydroneopterin phosphate => 7,8-Dihydroneopterin. Reaction R04621. No gene is listed for this step.
Alternative to steps 5-6: 7,8-Dihydroneopterin 3'-triphosphate => 7,8-Dihydroneopterin. 7,8-Dihydroneopterin 3'-triphosphate + 3 H2O <=> 7,8-Dihydroneopterin + 3 Orthophosphate (R04620, EC 3.1.3.1). Catalysed by alkaline phosphatase: phoB (MS7_2632).
7. 7,8-Dihydroneopterin => 6-(Hydroxymethyl)-7,8-dihydropterin. 7,8-Dihydroneopterin <=> Glycolaldehyde + 6-(Hydroxymethyl)-7,8-dihydropterin (R03504, EC 4.1.2.25). Catalysed by 7,8-dihydroneopterin aldolase/epimerase/oxygenase: folB (MS7_0492).
8. 6-(Hydroxymethyl)-7,8-dihydropterin => 6-Hydroxymethyl-7,8-dihydropterin diphosphate. ATP + 6-(Hydroxymethyl)-7,8-dihydropterin <=> AMP + 6-Hydroxymethyl-7,8-dihydropterin diphosphate (R03503, EC 2.7.6.3). Catalysed by 2-amino-4-hydroxy-6-hydroxymethyldihydropteridine diphosphokinase: folK (MS7_0493).
9. From the product of step 7: 6-(Hydroxymethyl)-7,8-dihydropterin => Dihydropteroate. 6-(Hydroxymethyl)-7,8-dihydropterin + 4-Aminobenzoate <=> Dihydropteroate + H2O (R03066, EC 2.5.1.15). Catalysed by dihydropteroate synthase: folP (MS7_0491).
10. From the product of step 8: 6-Hydroxymethyl-7,8-dihydropterin diphosphate => Dihydropteroate. 6-Hydroxymethyl-7,8-dihydropterin diphosphate + 4-Aminobenzoate <=> Diphosphate + Dihydropteroate (R03067, EC 2.5.1.15). Catalysed by dihydropteroate synthase: folP.
11. Dihydropteroate => Dihydrofolate. ATP + Dihydropteroate + L-Glutamate <=> ADP + Orthophosphate + Dihydrofolate (R02237, EC 6.3.2.12, 6.3.2.17). Catalysed by dihydrofolate synthase / folylpolyglutamate synthase: folC (MS7_1670).
12. Dihydrofolate <=> Tetrahydrofolate. Tetrahydrofolate + NAD+ <=> Dihydrofolate + NADH + H+ (R00936, EC 1.5.1.3). Catalysed by dihydrofolate reductase: folA (MS7_1382). Alternatively: Tetrahydrofolate + NADP+ <=> Dihydrofolate + NADPH + H+ (R00939, EC 1.5.1.3). Catalysed by dihydrofolate reductase: folA.

Reaction sequence 2
1. GTP => Formamidopyrimidine nucleoside triphosphate. Reaction R00428 (folE2), as in step 1 of reaction sequence 1.
2. Formamidopyrimidine nucleoside triphosphate => 2,5-Diaminopyrimidine nucleoside triphosphate. Reaction R05046 (folE2), as in step 2 of reaction sequence 1.
3. 2,5-Diaminopyrimidine nucleoside triphosphate => 2,5-Diamino-6-(5'-triphosphoryl-3',4'-trihydroxy-2'-oxopentyl)-amino-4-oxopyrimidine. Reaction R05048 (folE2), as in step 3 of reaction sequence 1.
4. 2,5-Diamino-6-(5'-triphosphoryl-3',4'-trihydroxy-2'-oxopentyl)-amino-4-oxopyrimidine => 7,8-Dihydroneopterin 3'-triphosphate. Reaction R04639 (folE2), as in step 4 of reaction sequence 1.
5. 7,8-Dihydroneopterin 3'-triphosphate => 6-Carboxy-5,6,7,8-tetrahydropterin. 7,8-Dihydroneopterin 3'-triphosphate + H2O <=> 6-Carboxy-5,6,7,8-tetrahydropterin + Acetaldehyde + Triphosphate (R09959, EC 4.1.2.50). Catalysed by 6-pyruvoyltetrahydropterin/6-carboxytetrahydropterin synthase: queD (MS7_0762).
6. 6-Carboxy-5,6,7,8-tetrahydropterin => 7-Carboxy-7-carbaguanine. 6-Carboxy-5,6,7,8-tetrahydropterin <=> 7-Carboxy-7-carbaguanine + Ammonia (R10002, EC 4.3.99.3). Catalysed by 7-carboxy-7-deazaguanine synthase: queE (MS7_0761).
7. 7-Carboxy-7-carbaguanine => 7-Cyano-7-carbaguanine. 2 ATP + Ammonia + 7-Carboxy-7-carbaguanine <=> 2 AMP + 2 Diphosphate + 7-Cyano-7-carbaguanine (R09978, EC 6.3.4.20). Catalysed by 7-cyano-7-deazaguanine synthase: queC (MS7_0763).
8. 7-Cyano-7-carbaguanine => 7-Aminomethyl-7-carbaguanine. 7-Aminomethyl-7-carbaguanine + 2 NADP+ <=> 7-Cyano-7-carbaguanine + 2 NADPH + 2 H+ (R07605, EC 1.7.1.13). Catalysed by 7-cyano-7-deazaguanine reductase: queF (MS7_0779).

Further reactions
GTP => 2,5-Diamino-6-(5-phospho-D-ribosylamino)pyrimidin-4(3H)-one. GTP + 4 H2O <=> Formate + 2,5-Diamino-6-(5-phospho-D-ribosylamino)pyrimidin-4(3H)-one + 2 Orthophosphate (R00425, EC 3.5.4.25). Catalysed by 3,4-dihydroxy 2-butanone 4-phosphate synthase / GTP cyclohydrolase II: ribA (MS7_1772).
7,8-Dihydroneopterin 3'-triphosphate => 6-Pyruvoyltetrahydropterin. 7,8-Dihydroneopterin 3'-triphosphate <=> 6-Pyruvoyltetrahydropterin + Triphosphate (R04286, EC 4.2.3.12). Catalysed by 6-pyruvoyltetrahydropterin/6-carboxytetrahydropterin synthase: queD.
GTP => (8S)-3',8-Cyclo-7,8-dihydroguanosine 5'-triphosphate. GTP + S-Adenosyl-L-methionine + Reduced acceptor <=> (8S)-3',8-Cyclo-7,8-dihydroguanosine 5'-triphosphate + 5'-Deoxyadenosine + L-Methionine + Acceptor (R09394, EC 4.1.99.22). Catalysed by GTP 3',8-cyclase: moaA (MS7_2287).
(8S)-3',8-Cyclo-7,8-dihydroguanosine 5'-triphosphate => Precursor Z. (8S)-3',8-Cyclo-7,8-dihydroguanosine 5'-triphosphate + H2O <=> Precursor Z + Diphosphate (R11372, EC 4.6.1.17). Catalysed by cyclic pyranopterin monophosphate synthase: moaC (MS7_2293).
7,8-Dihydroneopterin => 7,8-Dihydroxanthopterin. 7,8-Dihydroneopterin + Oxygen <=> 7,8-Dihydroxanthopterin + Formate + Glycolaldehyde (R11037, EC 1.13.11.81). Catalysed by 7,8-dihydroneopterin aldolase/epimerase/oxygenase: folB.
7,8-Dihydroneopterin <=> 7,8-Dihydromonapterin (R11073, EC 5.1.99.8). Catalysed by 7,8-dihydroneopterin aldolase/epimerase/oxygenase: folB.
Dihydrofolate <=> Folate. Dihydrofolate + NAD+ <=> Folate + NADH + H+ (R02235, EC 1.5.1.3). Catalysed by dihydrofolate reductase: folA.
Folate => Tetrahydrofolate. Tetrahydrofolate + 2 NAD+ <=> Folate + 2 NADH + 2 H+ (R00937, EC 1.5.1.3). Catalysed by dihydrofolate reductase: folA.
Tetrahydrofolate <=> THF-L-glutamate. ATP + Tetrahydrofolate + L-Glutamate <=> ADP + Orthophosphate + THF-L-glutamate (R00942, EC 6.3.2.17). Catalysed by dihydrofolate synthase / folylpolyglutamate synthase: folC.
Folate => Tetrahydrofolate. Tetrahydrofolate + 2 NADP+ <=> Folate + 2 NADPH + 2 H+ (R00940, EC 1.5.1.3). Catalysed by dihydrofolate reductase: folA.
Dihydrofolate <=> Folate. Dihydrofolate + NADP+ <=> Folate + NADPH + H+ (R02236, EC 1.5.1.3). Catalysed by dihydrofolate reductase: folA.
7,8-Dihydrobiopterin => Tetrahydrobiopterin. Tetrahydrobiopterin + NADP+ <=> 7,8-Dihydrobiopterin + NADPH + H+ (R11765, EC 1.5.1.3). Catalysed by dihydrofolate reductase: folA.
Chorismate => 4-Amino-4-deoxychorismate. Chorismate + L-Glutamine <=> 4-Amino-4-deoxychorismate + L-Glutamate (R01716, EC 2.6.1.85). Catalysed by para-aminobenzoate synthetase component II: MS7_0764; para-aminobenzoate synthetase component I: pabB (MS7_0765).
4-Amino-4-deoxychorismate => 4-Aminobenzoate. 4-Amino-4-deoxychorismate <=> 4-Aminobenzoate + Pyruvate (R05553, EC 4.1.3.38). Catalysed by 4-amino-4-deoxychorismate lyase: MS7_0766.
THF-polyglutamate <=> THF-polyglutamate. ATP + THF-polyglutamate(n) + L-Glutamate <=> ADP + Orthophosphate + THF-polyglutamate(n+1) (R04241, EC 6.3.2.17). Catalysed by dihydrofolate synthase / folylpolyglutamate synthase: folC.

This pathway is Folate biosynthesis - Staphylococcus aureus subsp. aureus 11819-97 (CA-MRSA).
KEGG pathway suz00790
Class: Metabolism > Metabolism of cofactors and vitamins

Modules complete in this genome
Tetrahydrofolate biosynthesis, GTP => THF (M00126)
Molybdenum cofactor biosynthesis, GTP => molybdenum cofactor (M00880)
PreQ1 biosynthesis, GTP => 7-Aminomethyl-7-deazaguanine (M00988)
